One subsystem of modelColonErrors (franciscozorrilla/Chalmers-iGEM2018), a genome-scale metabolic model of an organism or community that the file does not name: 127 reactions.

1. HMR_2788, EC 2.3.1.7
   CoA + dodecanoylcarnitine ⇌ lauroyl-CoA + L-carnitine  (endoplasmic reticulum)

2. HMR_2787
   dodecanoylcarnitine [endoplasmic reticulum] + L-carnitine [cytosol] ⇌ dodecanoylcarnitine [cytosol] + L-carnitine [endoplasmic reticulum]

3. HMR_2789
   L-carnitine [cytosol] + tridecanoylcarnitine [endoplasmic reticulum] ⇌ L-carnitine [endoplasmic reticulum] + tridecanoylcarnitine [cytosol]

4. HMR_2790, EC 2.3.1.7
   CoA + tridecanoylcarnitine ⇌ L-carnitine + tridecanoyl-CoA  (endoplasmic reticulum)

5. HMR_2791
   L-carnitine [cytosol] + tetradecanoylcarnitine [endoplasmic reticulum] ⇌ L-carnitine [endoplasmic reticulum] + tetradecanoylcarnitine [cytosol]

6. HMR_2792, EC 2.3.1.7
   CoA + tetradecanoylcarnitine ⇌ L-carnitine + myristoyl-CoA  (endoplasmic reticulum)

7. HMR_2793
   L-carnitine [cytosol] + tetradecenoylcarnitine(5) [endoplasmic reticulum] ⇌ L-carnitine [endoplasmic reticulum] + tetradecenoylcarnitine(5) [cytosol]

8. HMR_2794, EC 2.3.1.7
   (9E)-tetradecenoyl-CoA + L-carnitine ⇌ CoA + tetradecenoylcarnitine(5)  (endoplasmic reticulum)

9. HMR_2795
   L-carnitine [cytosol] + tetradecenoylcarnitine(7) [endoplasmic reticulum] ⇌ L-carnitine [endoplasmic reticulum] + tetradecenoylcarnitine(7) [cytosol]

10. HMR_2796, EC 2.3.1.7
   (7Z)-tetradecenoyl-CoA + L-carnitine ⇌ CoA + tetradecenoylcarnitine(7)  (endoplasmic reticulum)

11. HMR_2797
   L-carnitine [cytosol] + tetradecenoylcarnitine(9) [endoplasmic reticulum] ⇌ L-carnitine [endoplasmic reticulum] + tetradecenoylcarnitine(9) [cytosol]

12. HMR_2798, EC 2.3.1.7
   5-tetradecenoyl-CoA + L-carnitine ⇌ CoA + tetradecenoylcarnitine(9)  (endoplasmic reticulum)

13. HMR_2799
   L-carnitine [cytosol] + pentadecanoylcarnitine [endoplasmic reticulum] ⇌ L-carnitine [endoplasmic reticulum] + pentadecanoylcarnitine [cytosol]

14. HMR_2800, EC 2.3.1.7
   CoA + pentadecanoylcarnitine ⇌ L-carnitine + pentadecanoyl-CoA  (endoplasmic reticulum)

15. HMR_2801
   L-carnitine [cytosol] + L-palmitoylcarnitine [endoplasmic reticulum] ⇌ L-carnitine [endoplasmic reticulum] + L-palmitoylcarnitine [cytosol]

16. HMR_2803, EC 2.3.1.7
   CoA + L-palmitoylcarnitine ⇌ L-carnitine + palmitoyl-CoA  (endoplasmic reticulum)

17. HMR_2805
   hexadecenoylcarnitine(9) [endoplasmic reticulum] + L-carnitine [cytosol] ⇌ hexadecenoylcarnitine(9) [cytosol] + L-carnitine [endoplasmic reticulum]

18. HMR_2806, EC 2.3.1.7
   7-hexadecenoyl-CoA + L-carnitine ⇌ CoA + hexadecenoylcarnitine(9)  (endoplasmic reticulum)

19. HMR_2807
   L-carnitine [cytosol] + palmitoleoyl-carnitine [endoplasmic reticulum] ⇌ L-carnitine [endoplasmic reticulum] + palmitoleoyl-carnitine [cytosol]

20. HMR_2809, EC 2.3.1.7
   CoA + palmitoleoyl-carnitine ⇌ L-carnitine + palmitoleoyl-CoA  (endoplasmic reticulum)

21. HMR_2811
   heptadecanoylcarnitine [endoplasmic reticulum] + L-carnitine [cytosol] ⇌ heptadecanoylcarnitine [cytosol] + L-carnitine [endoplasmic reticulum]

22. HMR_2812, EC 2.3.1.7
   CoA + heptadecanoylcarnitine ⇌ heptadecanoyl-CoA + L-carnitine  (endoplasmic reticulum)

23. HMR_2813
   heptadecenoylcarnitine(7) [endoplasmic reticulum] + L-carnitine [cytosol] ⇌ heptadecenoylcarnitine(7) [cytosol] + L-carnitine [endoplasmic reticulum]

24. HMR_2814, EC 2.3.1.7
   (10Z)-heptadecenoyl-CoA + L-carnitine ⇌ CoA + heptadecenoylcarnitine(7)  (endoplasmic reticulum)

25. HMR_2815
   heptadecenoylcarnitine(8) [endoplasmic reticulum] + L-carnitine [cytosol] ⇌ heptadecenoylcarnitine(8) [cytosol] + L-carnitine [endoplasmic reticulum]

26. HMR_2816, EC 2.3.1.7
   9-heptadecenoyl-CoA + L-carnitine ⇌ CoA + heptadecenoylcarnitine(8)  (endoplasmic reticulum)

27. HMR 2817
   L-carnitine [cytosol] + stearoylcarnitine [endoplasmic reticulum] ⇌ L-carnitine [endoplasmic reticulum] + stearoylcarnitine [cytosol]

28. Carnitine O-Acetyltransferase, EC 2.3.1.7
   CoA + stearoylcarnitine ⇌ L-carnitine + stearoyl-CoA  (endoplasmic reticulum)

29. HMR 2821
   L-carnitine [cytosol] + octadecenoylcarnitine(5) [endoplasmic reticulum] ⇌ L-carnitine [endoplasmic reticulum] + octadecenoylcarnitine(5) [cytosol]

30. HMR_2822, EC 2.3.1.7
   (13Z)-octadecenoyl-CoA + L-carnitine ⇌ CoA + octadecenoylcarnitine(5)  (endoplasmic reticulum)

31. HMR_2823
   L-carnitine [cytosol] + octadecenoylcarnitine(7) [endoplasmic reticulum] ⇌ L-carnitine [endoplasmic reticulum] + octadecenoylcarnitine(7) [cytosol]

32. HMR_2824, EC 2.3.1.7
   CoA + octadecenoylcarnitine(7) ⇌ cis-vaccenoyl-CoA + L-carnitine  (endoplasmic reticulum)

33. HMR_2825
   L-carnitine [endoplasmic reticulum] + L-oleoylcarnitine [cytosol] → L-carnitine [cytosol] + L-oleoylcarnitine [endoplasmic reticulum]

34. HMR_2831
   L-carnitine [cytosol] + octadecenoylcarnitine(11) [endoplasmic reticulum] ⇌ L-carnitine [endoplasmic reticulum] + octadecenoylcarnitine(11) [cytosol]

35. Carnitine O-Acetyltransferase, EC 2.3.1.7
   CoA + L-oleoylcarnitine ⇌ L-carnitine + oleoyl-CoA  (endoplasmic reticulum)

36. HMR_2829
   (9E)-octadecenoylcarnitine [cytosol] + L-carnitine [endoplasmic reticulum] → (9E)-octadecenoylcarnitine [endoplasmic reticulum] + L-carnitine [cytosol]

37. HMR_2830, EC 2.3.1.7
   (9E)-octadecenoylcarnitine + CoA → (9E)-octadecenoyl-CoA + L-carnitine  (endoplasmic reticulum)

38. HMR_2832, EC 2.3.1.7
   (7Z)-octadecenoyl-CoA + L-carnitine ⇌ CoA + octadecenoylcarnitine(11)  (endoplasmic reticulum)

39. HMR_2833
   (6Z,9Z)-octadecadienoylcarnitine [cytosol] + L-carnitine [endoplasmic reticulum] → (6Z,9Z)-octadecadienoylcarnitine [endoplasmic reticulum] + L-carnitine [cytosol]

40. HMR_2834, EC 2.3.1.7
   (6Z,9Z)-octadecadienoylcarnitine + CoA → (6Z,9Z)-octadecadienoyl-CoA + L-carnitine  (endoplasmic reticulum)

41. HMR_2835
   L-carnitine [cytosol] + nonadecanoylcarnitine [endoplasmic reticulum] ⇌ L-carnitine [endoplasmic reticulum] + nonadecanoylcarnitine [cytosol]

42. HMR_2836, EC 2.3.1.7
   CoA + nonadecanoylcarnitine ⇌ L-carnitine + nonadecanoyl-CoA  (endoplasmic reticulum)

43. HMR_2837
   eicosanoylcarnitine [endoplasmic reticulum] + L-carnitine [cytosol] ⇌ eicosanoylcarnitine [cytosol] + L-carnitine [endoplasmic reticulum]

44. HMR_2838, EC 2.3.1.7
   CoA + eicosanoylcarnitine ⇌ eicosanoyl-CoA + L-carnitine  (endoplasmic reticulum)

45. HMR_2839
   eicosenoylcarnitine(9) [endoplasmic reticulum] + L-carnitine [cytosol] ⇌ eicosenoylcarnitine(9) [cytosol] + L-carnitine [endoplasmic reticulum]

46. HMR_2840, EC 2.3.1.7
   (11Z)-eicosenoyl-CoA + L-carnitine ⇌ CoA + eicosenoylcarnitine(9)  (endoplasmic reticulum)

47. HMR_2841
   eicosenoylcarnitine(11) [endoplasmic reticulum] + L-carnitine [cytosol] ⇌ eicosenoylcarnitine(11) [cytosol] + L-carnitine [endoplasmic reticulum]

48. HMR_2842, EC 2.3.1.7
   9-eicosenoyl-CoA + L-carnitine ⇌ CoA + eicosenoylcarnitine(11)  (endoplasmic reticulum)

49. HMR_2843
   eicosenoylcarnitine(7) [endoplasmic reticulum] + L-carnitine [cytosol] ⇌ eicosenoylcarnitine(7) [cytosol] + L-carnitine [endoplasmic reticulum]

50. HMR_2844, EC 2.3.1.7
   (13Z)-eicosenoyl-CoA + L-carnitine ⇌ CoA + eicosenoylcarnitine(7)  (endoplasmic reticulum)

51. HMR_2845
   (8Z,11Z)-eicosadienoylcarnitine [cytosol] + L-carnitine [endoplasmic reticulum] ⇌ (8Z,11Z)-eicosadienoylcarnitine [endoplasmic reticulum] + L-carnitine [cytosol]

52. HMR_2846, EC 2.3.1.7
   (8Z,11Z)-eicosadienoyl-CoA + L-carnitine ⇌ (8Z,11Z)-eicosadienoylcarnitine + CoA  (endoplasmic reticulum)

53. HMR_2847
   (5Z,8Z,11Z)-eicosatrienoylcarnitine [cytosol] + L-carnitine [endoplasmic reticulum] ⇌ (5Z,8Z,11Z)-eicosatrienoylcarnitine [endoplasmic reticulum] + L-carnitine [cytosol]

54. HMR_2848, EC 2.3.1.7
   (5Z,8Z,11Z)-eicosatrienoyl-CoA + L-carnitine ⇌ (5Z,8Z,11Z)-eicosatrienoylcarnitine + CoA  (endoplasmic reticulum)

55. HMR_2849
   heneicosanoylcarnitine [endoplasmic reticulum] + L-carnitine [cytosol] ⇌ heneicosanoylcarnitine [cytosol] + L-carnitine [endoplasmic reticulum]

56. HMR_2850, EC 2.3.1.7
   CoA + heneicosanoylcarnitine ⇌ heneicosanoyl-CoA + L-carnitine  (endoplasmic reticulum)

57. HMR 2851
   docosanoylcarnitine [endoplasmic reticulum] + L-carnitine [cytosol] ⇌ docosanoylcarnitine [cytosol] + L-carnitine [endoplasmic reticulum]

58. Carnitine O-Acetyltransferase, EC 2.3.1.7
   CoA + docosanoylcarnitine ⇌ docosanoyl-CoA + L-carnitine  (endoplasmic reticulum)

59. HMR_2853
   docosenoylcarnitine [endoplasmic reticulum] + L-carnitine [cytosol] ⇌ docosenoylcarnitine [cytosol] + L-carnitine [endoplasmic reticulum]

60. HMR_2854, EC 2.3.1.7
   (13Z)-docosenoyl-CoA + L-carnitine ⇌ CoA + docosenoylcarnitine  (endoplasmic reticulum)

61. HMR_2855
   docosenoylcarnitine(11) [endoplasmic reticulum] + L-carnitine [cytosol] ⇌ docosenoylcarnitine(11) [cytosol] + L-carnitine [endoplasmic reticulum]

62. HMR_2856, EC 2.3.1.7
   (11Z)-docosenoyl-CoA + L-carnitine ⇌ CoA + docosenoylcarnitine(11)  (endoplasmic reticulum)

63. HMR 2857
   L-carnitine [cytosol] + octadecatrienoylcarnitine [endoplasmic reticulum] ⇌ L-carnitine [endoplasmic reticulum] + octadecatrienoylcarnitine [cytosol]

64. Carnitine O-Acetyltransferase, EC 2.3.1.7
   CoA + octadecatrienoylcarnitine ⇌ L-carnitine + linolenoyl-CoA  (endoplasmic reticulum)

65. HMR 2861
   (6Z,9Z,12Z,15Z)-octadecatetraenoylcarnitine [cytosol] + L-carnitine [endoplasmic reticulum] ⇌ (6Z,9Z,12Z,15Z)-octadecatetraenoylcarnitine [endoplasmic reticulum] + L-carnitine [cytosol]

66. Carnitine O-Acetyltransferase, EC 2.3.1.7
   (6Z,9Z,12Z,15Z)-octadecatetraenoyl-CoA + L-carnitine ⇌ (6Z,9Z,12Z,15Z)-octadecatetraenoylcarnitine + CoA  (endoplasmic reticulum)

67. HMR_2863
   (8Z,11Z,14Z,17Z)-eicosatetraenoylcarnitine [cytosol] + L-carnitine [endoplasmic reticulum] ⇌ (8Z,11Z,14Z,17Z)-eicosatetraenoylcarnitine [endoplasmic reticulum] + L-carnitine [cytosol]

68. HMR_2864, EC 2.3.1.7
   (8Z,11Z,14Z,17Z)-eicosatetraenoyl-CoA + L-carnitine ⇌ (8Z,11Z,14Z,17Z)-eicosatetraenoylcarnitine + CoA  (endoplasmic reticulum)

69. HMR 2865
   (5Z,8Z,11Z,14Z,17Z)-eicosapentaenoylcarnitine [cytosol] + L-carnitine [endoplasmic reticulum] ⇌ (5Z,8Z,11Z,14Z,17Z)-eicosapentaenoylcarnitine [endoplasmic reticulum] + L-carnitine [cytosol]

70. Carnitine O-Acetyltransferase, EC 2.3.1.7
   (5Z,8Z,11Z,14Z,17Z)-eicosapentaenoyl-CoA + L-carnitine ⇌ (5Z,8Z,11Z,14Z,17Z)-eicosapentaenoylcarnitine + CoA  (endoplasmic reticulum)

71. HMR_2867
   (7Z,10Z,13Z,16Z,19Z)-docosapentaenoylcarnitine [cytosol] + L-carnitine [endoplasmic reticulum] ⇌ (7Z,10Z,13Z,16Z,19Z)-docosapentaenoylcarnitine [endoplasmic reticulum] + L-carnitine [cytosol]

72. HMR_2868, EC 2.3.1.7
   (7Z,10Z,13Z,16Z,19Z)-docosapentaenoyl-CoA + L-carnitine ⇌ (7Z,10Z,13Z,16Z,19Z)-docosapentaenoylcarnitine + CoA  (endoplasmic reticulum)

73. HMR_2869
   docosahexaenoylcarnitine [endoplasmic reticulum] + L-carnitine [cytosol] ⇌ docosahexaenoylcarnitine [cytosol] + L-carnitine [endoplasmic reticulum]

74. HMR_2870, EC 2.3.1.7
   (4Z,7Z,10Z,13Z,16Z,19Z)-docosahexaenoyl-CoA + L-carnitine ⇌ CoA + docosahexaenoylcarnitine  (endoplasmic reticulum)

75. HMR_2871
   (11Z,14Z,17Z)-eicosatrienoylcarnitine [cytosol] + L-carnitine [endoplasmic reticulum] ⇌ (11Z,14Z,17Z)-eicosatrienoylcarnitine [endoplasmic reticulum] + L-carnitine [cytosol]

76. HMR_2872, EC 2.3.1.7
   (11Z,14Z,17Z)-eicosatrienoyl-CoA + L-carnitine ⇌ (11Z,14Z,17Z)-eicosatrienoylcarnitine + CoA  (endoplasmic reticulum)

77. HMR_2873
   13,16,19-docosatrienoylcarnitine [cytosol] + L-carnitine [endoplasmic reticulum] ⇌ 13,16,19-docosatrienoylcarnitine [endoplasmic reticulum] + L-carnitine [cytosol]

78. HMR_2874, EC 2.3.1.7
   13,16,19-docosatrienoyl-CoA + L-carnitine ⇌ 13,16,19-docosatrienoylcarnitine + CoA  (endoplasmic reticulum)

79. HMR_2875
   10,13,16,19-docosatetraenoylcarnitine [cytosol] + L-carnitine [endoplasmic reticulum] ⇌ 10,13,16,19-docosatetraenoylcarnitine [endoplasmic reticulum] + L-carnitine [cytosol]

80. HMR_2876, EC 2.3.1.7
   10,13,16,19-docosatetraenoyl-CoA + L-carnitine ⇌ 10,13,16,19-docosatetraenoylcarnitine + CoA  (endoplasmic reticulum)

81. HMR_2878
   12,15,18,21-tetracosatetraenoylcarnitine [cytosol] + L-carnitine [endoplasmic reticulum] ⇌ 12,15,18,21-tetracosatetraenoylcarnitine [endoplasmic reticulum] + L-carnitine [cytosol]

82. HMR_2879, EC 2.3.1.7
   12,15,18,21-tetracosatetraenoyl-CoA + L-carnitine ⇌ 12,15,18,21-tetracosatetraenoylcarnitine + CoA  (endoplasmic reticulum)

83. HMR_2880
   L-carnitine [cytosol] + linoleic-carnitine [endoplasmic reticulum] ⇌ L-carnitine [endoplasmic reticulum] + linoleic-carnitine [cytosol]

84. HMR_2882, EC 2.3.1.7
   CoA + linoleic-carnitine ⇌ L-carnitine + linoleoyl-CoA  (endoplasmic reticulum)

85. HMR 2884
   gamma-linolenoylcarnitine [endoplasmic reticulum] + L-carnitine [cytosol] ⇌ gamma-linolenoylcarnitine [cytosol] + L-carnitine [endoplasmic reticulum]

86. Carnitine O-Acetyltransferase, EC 2.3.1.7
   CoA + gamma-linolenoylcarnitine ⇌ gamma-linolenoyl-CoA + L-carnitine  (endoplasmic reticulum)

87. HMR 2888
   eicosatrienoylcarnitine [endoplasmic reticulum] + L-carnitine [cytosol] ⇌ eicosatrienoylcarnitine [cytosol] + L-carnitine [endoplasmic reticulum]

88. Carnitine O-Acetyltransferase, EC 2.3.1.7
   CoA + eicosatrienoylcarnitine ⇌ dihomo-gamma-linolenoyl-CoA + L-carnitine  (endoplasmic reticulum)

89. HMR_2892
   arachidonyl-carnitine [endoplasmic reticulum] + L-carnitine [cytosol] ⇌ arachidonyl-carnitine [cytosol] + L-carnitine [endoplasmic reticulum]

90. HMR_2894, EC 2.3.1.7
   arachidonyl-carnitine + CoA ⇌ arachidonyl-CoA + L-carnitine  (endoplasmic reticulum)

91. HMR_2896
   L-carnitine [cytosol] + ocosatetraenoylcarnitine [endoplasmic reticulum] ⇌ L-carnitine [endoplasmic reticulum] + ocosatetraenoylcarnitine [cytosol]

92. HMR_2897, EC 2.3.1.7
   (7Z,10Z,13Z,16Z)-docosatetraenoyl-CoA + L-carnitine ⇌ CoA + ocosatetraenoylcarnitine  (endoplasmic reticulum)

93. HMR_2898
   (4Z,7Z,10Z,13Z,16Z)-docosapentaenoylcarnitine [cytosol] + L-carnitine [endoplasmic reticulum] ⇌ (4Z,7Z,10Z,13Z,16Z)-docosapentaenoylcarnitine [endoplasmic reticulum] + L-carnitine [cytosol]

94. HMR_2899, EC 2.3.1.7
   (4Z,7Z,10Z,13Z,16Z)-docosapentaenoyl-CoA + L-carnitine ⇌ (4Z,7Z,10Z,13Z,16Z)-docosapentaenoylcarnitine + CoA  (endoplasmic reticulum)

95. HMR_2900
   eicosadienoylcarnitine [endoplasmic reticulum] + L-carnitine [cytosol] ⇌ eicosadienoylcarnitine [cytosol] + L-carnitine [endoplasmic reticulum]

96. HMR_2901, EC 2.3.1.7
   (11Z,14Z)-eicosadienoyl-CoA + L-carnitine ⇌ CoA + eicosadienoylcarnitine  (endoplasmic reticulum)

97. HMR_2902
   (13Z,16Z)-docosadienoylcarnitine [cytosol] + L-carnitine [endoplasmic reticulum] ⇌ (13Z,16Z)-docosadienoylcarnitine [endoplasmic reticulum] + L-carnitine [cytosol]

98. HMR_2903, EC 2.3.1.7
   (13Z,16Z)-docosadienoyl-CoA + L-carnitine ⇌ (13Z,16Z)-docosadienoylcarnitine + CoA  (endoplasmic reticulum)

99. HMR_2904
   10,13,16-docosatrienoylcarnitine [cytosol] + L-carnitine [endoplasmic reticulum] ⇌ 10,13,16-docosatrienoylcarnitine [endoplasmic reticulum] + L-carnitine [cytosol]

100. HMR_2905, EC 2.3.1.7
   10,13,16-docosatrienoyl-CoA + L-carnitine ⇌ 10,13,16-docosatrienoylcarnitine + CoA  (endoplasmic reticulum)

101. HMR_2906, EC 2.3.1.21
   CoA + tricosanoylcarnitine ⇌ L-carnitine + tricosanoyl-CoA  (cytosol)

102. HMR_2907
   L-carnitine [cytosol] + tricosanoylcarnitine [endoplasmic reticulum] ⇌ L-carnitine [endoplasmic reticulum] + tricosanoylcarnitine [cytosol]

103. HMR_2908, EC 2.3.1.7
   CoA + tricosanoylcarnitine ⇌ L-carnitine + tricosanoyl-CoA  (endoplasmic reticulum)

104. HMR_2910
   L-carnitine [cytosol] + tetracosanoylcarnitine [endoplasmic reticulum] ⇌ L-carnitine [endoplasmic reticulum] + tetracosanoylcarnitine [cytosol]

105. HMR_2911, EC 2.3.1.7
   CoA + tetracosanoylcarnitine ⇌ L-carnitine + tetracosanoyl-CoA  (endoplasmic reticulum)

106. HMR_2913
   (15Z)-tetracosenoylcarnitine [cytosol] + L-carnitine [endoplasmic reticulum] ⇌ (15Z)-tetracosenoylcarnitine [endoplasmic reticulum] + L-carnitine [cytosol]

107. HMR_2914, EC 2.3.1.7
   (15Z)-tetracosenoyl-CoA + L-carnitine ⇌ (15Z)-tetracosenoylcarnitine + CoA  (endoplasmic reticulum)

108. HMR_2909, EC 2.3.1.21
   CoA + tetracosanoylcarnitine ⇌ L-carnitine + tetracosanoyl-CoA  (cytosol)

109. HMR_2912, EC 2.3.1.21
   (15Z)-tetracosenoyl-CoA + L-carnitine ⇌ (15Z)-tetracosenoylcarnitine + CoA  (cytosol)

110. HMR_2915, EC 2.3.1.21
   CoA + hexacosanoylcarnitine ⇌ hexacosanoyl-CoA + L-carnitine  (cytosol)

111. HMR_2916
   hexacosanoylcarnitine [endoplasmic reticulum] + L-carnitine [cytosol] ⇌ hexacosanoylcarnitine [cytosol] + L-carnitine [endoplasmic reticulum]

112. HMR_2917, EC 2.3.1.7
   CoA + hexacosanoylcarnitine ⇌ hexacosanoyl-CoA + L-carnitine  (endoplasmic reticulum)

113. HMR_2919
   hexacosenoylcarnitine [endoplasmic reticulum] + L-carnitine [cytosol] ⇌ hexacosenoylcarnitine [cytosol] + L-carnitine [endoplasmic reticulum]

114. HMR_2918, EC 2.3.1.21
   CoA + hexacosenoylcarnitine ⇌ hexacosenoyl-CoA + L-carnitine  (cytosol)

115. HMR_2921, EC 2.3.1.21
   (9Z,12Z,15Z,18Z,21Z)-tetracosapentaenoyl-CoA + L-carnitine ⇌ (9Z,12Z,15Z,18Z,21Z)-tetracosapentaenoylcarnitine + CoA  (cytosol)

116. HMR_2922
   (9Z,12Z,15Z,18Z,21Z)-tetracosapentaenoylcarnitine [cytosol] + L-carnitine [endoplasmic reticulum] ⇌ (9Z,12Z,15Z,18Z,21Z)-tetracosapentaenoylcarnitine [endoplasmic reticulum] + L-carnitine [cytosol]

117. HMR_2923, EC 2.3.1.7
   (9Z,12Z,15Z,18Z,21Z)-tetracosapentaenoyl-CoA + L-carnitine ⇌ (9Z,12Z,15Z,18Z,21Z)-tetracosapentaenoylcarnitine + CoA  (endoplasmic reticulum)

118. HMR_2924, EC 2.3.1.21
   (9Z,12Z,15Z,18Z)-tetracosatetraenoyl-CoA + L-carnitine ⇌ (9Z,12Z,15Z,18Z)-tetracosatetraenoylcarnitine + CoA  (cytosol)

119. HMR_2925
   (9Z,12Z,15Z,18Z)-tetracosatetraenoylcarnitine [cytosol] + L-carnitine [endoplasmic reticulum] ⇌ (9Z,12Z,15Z,18Z)-tetracosatetraenoylcarnitine [endoplasmic reticulum] + L-carnitine [cytosol]

120. HMR_2926, EC 2.3.1.7
   (9Z,12Z,15Z,18Z)-tetracosatetraenoyl-CoA + L-carnitine ⇌ (9Z,12Z,15Z,18Z)-tetracosatetraenoylcarnitine + CoA  (endoplasmic reticulum)

121. HMR_2927, EC 2.3.1.21
   (6Z,9Z,12Z,15Z,18Z)-tetracosapentaenoyl-CoA + L-carnitine ⇌ (6Z,9Z,12Z,15Z,18Z)-tetracosapentaenoylcarnitine + CoA  (cytosol)

122. HMR_2928
   (6Z,9Z,12Z,15Z,18Z)-tetracosapentaenoylcarnitine [cytosol] + L-carnitine [endoplasmic reticulum] ⇌ (6Z,9Z,12Z,15Z,18Z)-tetracosapentaenoylcarnitine [endoplasmic reticulum] + L-carnitine [cytosol]

123. HMR_2929, EC 2.3.1.7
   (6Z,9Z,12Z,15Z,18Z)-tetracosapentaenoyl-CoA + L-carnitine ⇌ (6Z,9Z,12Z,15Z,18Z)-tetracosapentaenoylcarnitine + CoA  (endoplasmic reticulum)

124. HMR_2930, EC 2.3.1.21
   (6Z,9Z,12Z,15Z,18Z,21Z)-tetracosahexaenoyl-CoA + L-carnitine ⇌ (6Z,9Z,12Z,15Z,18Z,21Z)-tetracosahexaenoylcarnitine + CoA  (cytosol)

125. HMR_2931
   (6Z,9Z,12Z,15Z,18Z,21Z)-tetracosahexaenoylcarnitine [cytosol] + L-carnitine [endoplasmic reticulum] ⇌ (6Z,9Z,12Z,15Z,18Z,21Z)-tetracosahexaenoylcarnitine [endoplasmic reticulum] + L-carnitine [cytosol]

126. HMR_2932, EC 2.3.1.7
   (6Z,9Z,12Z,15Z,18Z,21Z)-tetracosahexaenoyl-CoA + L-carnitine ⇌ (6Z,9Z,12Z,15Z,18Z,21Z)-tetracosahexaenoylcarnitine + CoA  (endoplasmic reticulum)

127. HMR_2920, EC 2.3.1.7
   CoA + hexacosenoylcarnitine ⇌ hexacosenoyl-CoA + L-carnitine  (endoplasmic reticulum)

Subsystem: Carnitine shuttle (endoplasmic reticular)